A KEGG organism pathway
Organism: Tsukamurella sp. PLM1 (Prokaryotes > Bacteria > Actinomycetota > Tsukamurella)
Projected from a reference pathway through KEGG orthologs, so not all of it need apply to this organism.

[Reaction sequence 1]
(1) Sulfate => Adenylyl sulfate. ATP + Sulfate <=> Diphosphate + Adenylyl sulfate (R00529, EC 2.7.7.4). Catalysed by bifunctional enzyme CysN/CysC: MTP03_40430; sulfate adenylyltransferase subunit 1: MTP03_31980; sulfate adenylyltransferase subunit 2: MTP03_31970, MTP03_40460.
(2) Adenylyl sulfate => 3'-Phosphoadenylyl sulfate. ATP + Adenylyl sulfate <=> ADP + 3'-Phosphoadenylyl sulfate (R00509, EC 2.7.1.25). Catalysed by bifunctional enzyme CysN/CysC: MTP03_40430.
(3) 3'-Phosphoadenylyl sulfate => Sulfite. Thioredoxin + 3'-Phosphoadenylyl sulfate <=> Thioredoxin disulfide + Sulfite + Adenosine 3',5'-bisphosphate (R02021, EC 1.8.4.8). Catalysed by phosphoadenosine phosphosulfate reductase: cysH (MTP03_31960).
(4) Sulfite => Hydrogen sulfide. Hydrogen sulfide + 3 NADP+ + 3 H2O <=> Sulfite + 3 NADPH + 3 H+ (R00858, EC 1.8.1.2). Catalysed by sulfite reductase (NADPH) flavoprotein alpha-component: MTP03_15660. Alternatively: Hydrogen sulfide + 6 Oxidized ferredoxin + 3 H2O <=> Sulfite + 6 Reduced ferredoxin + 6 H+ (R00859, EC 1.8.7.1). Catalysed by sulfite reductase (ferredoxin): MTP03_31950.

[Further reactions]
* Hydrogen sulfide => L-Cysteine. O-Acetyl-L-serine + Hydrogen sulfide <=> L-Cysteine + Acetate (R00897, EC 2.5.1.47). Catalysed by cysteine synthase: MTP03_05890, MTP03_41920.

This pathway is Sulfur cycle - Tsukamurella sp. PLM1.
KEGG pathway tsd01320
Class: Pathway map

[Modules complete in this genome]
* Assimilatory sulfate reduction, sulfate => H2S (M00176)
